One subsystem of imm904_new (hongzhonglu/Unified_Yeast_GEMs_Database), a genome-scale metabolic model of Saccharomyces cerevisiae S288C: 10 reactions and 9 genes.
The model file names no subsystems; reactions are grouped by the subsystem or pathway that their identifiers have in BiGG, VMH, KEGG or MetaCyc, so a group may be only a fragment of its pathway.

1. acetyl CoA C acetyltransferase mitochondrial, EC 2.3.1.9
   2 Acetyl CoA -> Acetoacetyl CoA + CoA  (mitochondria)
   Genes: ERG10 [YPL028W]

2. aldehyde dehydrogenase indole 3 acetaldehyde NAD mitochondrial, EC 1.2.1.3
   H2O + Indole 3 acetaldehyde + NAD+ -> 2 H + Indole 3 acetate + Nicotinamide adenine dinucleotide reduced  (mitochondria)
   Genes: ALD4 [YOR374W]

3. L Tryptophanoxygen 2 3 oxidoreductase decyclizing, EC 1.13.11.11, 1.13.11.52
   O2 + L Tryptophan -> L Formylkynurenine  (cytosol)
   Genes: BNA2 [YJR078W]

4. N Formyl L kynurenine amidohydrolase, EC 3.5.1.9
   L Formylkynurenine + H2O -> L Kynurenine + Formate + H  (cytosol)
   Genes: BNA3 [YJL060W]

5. kynureninase, EC 3.7.1.3
   L Kynurenine + H2O -> L Alanine + Anthranilate + H  (cytosol)
   Genes: BNA5 [YLR231C]

6. kynurenine 3 monooxygenase, EC 1.14.13.9
   L Kynurenine + H + Nicotinamide adenine dinucleotide phosphate reduced + O2 -> H2O + 3 Hydroxy L kynurenine + NADP+  (cytosol)
   Genes: BNA4 [YBL098W]

7. 3 Hydroxy L kynurenine hydrolase, EC 3.7.1.3
   H2O + 3 Hydroxy L kynurenine -> 3 Hydroxyanthranilate + L Alanine  (cytosol)
   Genes: BNA5 [YLR231C]

8. 3 hydroxyanthranilate 3 4 dioxygenase, EC 1.13.11.6
   3 Hydroxyanthranilate + O2 -> 2 Amino 3 carboxymuconate semialdehyde + H  (cytosol)
   Genes: BNA1 [YJR025C]

9. Quinolinate Synthase Eukaryotic
   2 Amino 3 carboxymuconate semialdehyde -> H2O + H + Quinolinate  (cytosol)

10. tryptophan transaminase, EC 2.6.1.27
   2 Oxoglutarate + L Tryptophan <-> L Glutamate + Indolepyruvate  (cytosol)
   Genes: ARO8 [YGL202W] or ARO9 [YHR137W]

Genes: BNA1, ERG10, ALD4, BNA3, BNA5, BNA4, BNA2, ARO8, ARO9

Subsystem: Tryptophan metabolism